. (ModelSEED/MicrobiomeNotebooks): Nicotinate and nicotinamide metabolism
Organism: [Clostridium] nexile DSM 1787
15 reactions and 10 genes.
The model file names no subsystems; reactions are grouped by the subsystem or pathway that their identifiers have in BiGG, VMH, KEGG or MetaCyc, so a group may be only a fragment of its pathway.

1. N-Ribosylnicotinamide:orthophosphate ribosyltransferase, EC 2.4.2.1
   Phosphate + N-Ribosylnicotinamide ⇌ H+ + Nicotinamide + Ribose 1-phosphate  (cytosol)
   Genes: IDEEIE_00105

2. Nicotinate D-ribonucleoside:orthophosphate ribosyltransferase, EC 2.4.2.1
   Phosphate + Nicotinate D-ribonucleoside ⇌ H+ + Niacin + Ribose 1-phosphate  (cytosol)
   Genes: IDEEIE_00105

3. nicotinic acid mononucleotide pyrophosphorylase, EC 2.4.2.11, 6.3.4.21
   H2O + ATP + PRPP + Niacin → ADP + Phosphate + PPi + H+ + Nicotinate ribonucleotide  (cytosol)
   Genes: IDEEIE_14880

4. Nicotinamide-D-ribonucleotide amidohydrolase, EC 3.5.1.42
   H2O + Nicotinamide ribonucleotide ⇌ NH3 + Nicotinate ribonucleotide  (cytosol)
   Genes: IDEEIE_10280

5. ATP:nicotinamide-nucleotide adenylyltransferase, EC 2.7.7.1, 2.7.7.18
   ATP + Nicotinate ribonucleotide ⇌ PPi + Deamido-NAD  (cytosol)
   Genes: IDEEIE_09160

6. Deamido-NAD+:L-glutamine amido-ligase (AMP-forming), EC 6.3.5.1
   H2O + ATP + L-Glutamine + Deamido-NAD → NAD + PPi + AMP + L-Glutamate + 2 H+  (cytosol)
   Genes: IDEEIE_06760

7. deamido-NAD+:ammonia ligase (AMP-forming), EC 6.3.1.5, 6.3.5.1
   ATP + NH3 + Deamido-NAD → NAD + PPi + AMP + 2 H+  (cytosol)
   Genes: IDEEIE_06760

8. Nicotinate D-ribonucleotide:diphosphate phosphoribosyltransferase, EC 2.4.2.11
   PPi + Nicotinate ribonucleotide ⇌ PRPP + Niacin  (cytosol)
   Genes: IDEEIE_14880

9. Nicotinate-nucleotide:pyrophosphate phosphoribosyltransferase (carboxylating), EC 2.4.2.19
   H+ + PRPP + Quinolinate → CO2 + PPi + Nicotinate ribonucleotide  (cytosol)
   Genes: IDEEIE_06555

10. NAD+ phosphohydrolase, EC 3.6.1.22, 3.6.1.9
   H2O + NAD → AMP + 2 H+ + Nicotinamide ribonucleotide  (cytosol)
   Genes: IDEEIE_05870

11. ATP:nicotinamide-nucleotide adenylyltransferase, EC 2.7.7.1, 2.7.7.18
   ATP + Nicotinamide ribonucleotide → NAD + PPi  (cytosol)
   Genes: IDEEIE_09160

12. ATP:NAD+ 2'-phosphotransferase, EC 2.7.1.23
   ATP + NAD ⇌ NADP + ADP + H+  (cytosol)
   Genes: IDEEIE_07865

13. L-aspartate:oxygen oxidoreductase, EC 1.4.3.16
   O2 + L-Aspartate → H2O2 + H+ + Iminoaspartate  (cytosol)
   Genes: IDEEIE_06550

14. glycerone phosphate:iminosuccinate alkyltransferase (cyclizing), EC 2.5.1.72
   Glycerone-phosphate + Iminoaspartate → 2 H2O + Phosphate + Quinolinate  (cytosol)
   Genes: IDEEIE_06545

15. L-aspartate:NAD+ oxidoreductase (deaminating), EC 1.4.1.21
   NAD + L-Aspartate → NADH + 2 H+ + Iminoaspartate  (cytosol)

Genes: IDEEIE_06545, IDEEIE_06760, IDEEIE_10280, IDEEIE_06555, IDEEIE_09160, IDEEIE_00105, IDEEIE_14880, IDEEIE_05870, IDEEIE_07865, IDEEIE_06550